L-tyrosine biosynthesis II in an organism or community that the file does not name
Subsystem of Leptolyngbya_sp.O-77 (paromita98/RECONSTRUCTION-OF-GENOME-SCALE-METABOLIC-MODEL), a genome-scale metabolic model of an organism or community that the file does not name. It holds 4 reactions and 5 genes.

1. L-arogenate:NADP+ oxidoreductase, EC 1.3.1.78
   NADP + Pretyrosine => CO2 + NADPH + L-Tyrosine  (cytosol)
   Genes: NZ_AP017367_1_729149_729934

2. Chorismate pyruvatemutase, EC 5.4.99.5
   Chorismate => Prephenate  (cytosol)
   Genes: NZ_AP017367_1_3978707_3977406

3. L-arogenate:2-oxoglutarate aminotransferase, EC 2.6.1.78
   Oxaloacetate + Pretyrosine <=> L-Aspartate + Prephenate  (cytosol)
   Genes: NZ_AP017367_1_1030362_1029211 or NZ_AP017367_1_4654066_4652891 or NZ_AP017367_1_504158_505339

4. L-arogenate:2-oxoglutarate aminotransferase, EC 2.6.1.79
   2-Oxoglutarate + Pretyrosine <=> L-Glutamate + Prephenate  (cytosol)
   Genes: NZ_AP017367_1_1030362_1029211